One subsystem of KBase model GCF_000981765.1, a genome-scale metabolic model of Kangiella geojedonensis: 13 reactions and 14 genes.
The model file names no subsystems; reactions are grouped by the subsystem or pathway that their identifiers have in BiGG, VMH, KEGG or MetaCyc, so a group may be only a fragment of its pathway.

1. chorismate:L-glutamine aminotransferase, EC 2.6.1.85
   L-Glutamine + Chorismate ⇌ L-Glutamate + ADC  (cytosol)
   Genes: TQ33_RS00295 or TQ33_RS06700 or TQ33_RS04145

2. 7,8-dihydropteroate:L-glutamate ligase (ADP-forming), EC 6.3.2.12, 6.3.2.17
   ATP + L-Glutamate + Dihydropteroate → ADP + Phosphate + H+ + Dihydrofolate  (cytosol)
   Genes: TQ33_RS04855

3. Tetrahydrofolate:L-glutamate gamma-ligase (ADP-forming), EC 6.3.2.17
   ATP + L-Glutamate + Tetrahydrofolate → ADP + Phosphate + H+ + THF-L-glutamate  (cytosol)
   Genes: TQ33_RS04855

4. 4-amino-4-deoxychorismate pyruvate-lyase, EC 4.1.3.38
   ADC → Pyruvate + H+ + ABEE  (cytosol)
   Genes: TQ33_RS05285

5. 2-amino-4-hydroxy-6-hydroxymethyl-7,8-dihydropteridine-diphosphate:4-aminobenzoate 2-amino-4-hydroxydihydropteridine-6-methenyltransferase, EC 2.5.1.15
   ABEE + 2-Amino-4-hydroxy-6-hydroxymethyl-7-8-dihydropteridinediphosphate → PPi + H+ + Dihydropteroate  (cytosol)
   Genes: TQ33_RS01070

6. 2-amino-4-hydroxy-6-hydroxymethyl-7,8-dihydropteridine:4-aminobenzoate 2-amino-4-hydroxydihydropteridine-6-methenyltransferase, EC 2.5.1.15
   ABEE + 6-hydroxymethyl dihydropterin ⇌ H2O + Dihydropteroate  (cytosol)
   Genes: TQ33_RS01070

7. GTP 8,9-hydrolase, EC 3.5.4.16
   H2O + GTP → Formamidopyrimidine nucleoside triphosphate  (cytosol)
   Genes: TQ33_RS03965 or TQ33_RS05415

8. formamidopyrimidine nucleoside triphosphate amidohydrolase, EC 3.5.4.16
   H2O + Formamidopyrimidine nucleoside triphosphate ⇌ Formate + H+ + 2,5-Diaminopyrimidine nucleoside triphosphate  (cytosol)
   Genes: TQ33_RS03965 or TQ33_RS05415

9. 2,5-Diaminopyrimidine nucleoside triphosphate mutase, EC 3.5.4.16
   2,5-Diaminopyrimidine nucleoside triphosphate ⇌ 2,5-Diamino-6-(5'-triphosphoryl-3',4'-trihydroxy-2'-oxopentyl)- amino-4-oxopyrimidine  (cytosol)
   Genes: TQ33_RS03965 or TQ33_RS05415

10. 2-Amino-4-hydroxy-6-(erythro-1,2,3-trihydroxypropyl) dihydropteridine triphosphate hydrolase, EC 3.5.4.16
   2,5-Diamino-6-(5'-triphosphoryl-3',4'-trihydroxy-2'-oxopentyl)- amino-4-oxopyrimidine → H2O + 7,8-Dihydroneopterin 3'-triphosphate  (cytosol)
   Genes: TQ33_RS03965 or TQ33_RS05415

11. 2-Amino-4-hydroxy-6-(erythro-1,2,3-trihydroxypropyl) dihydropteridine triphosphate phosphohydrolase (alkaline optimum), EC 3.1.3.1
   3 H2O + 7,8-Dihydroneopterin 3'-triphosphate → 3 Phosphate + 3 H+ + Dihydroneopterin  (cytosol)
   Genes: TQ33_RS06465 and TQ33_RS06470 and TQ33_RS09280

12. 2-amino-4-hydroxy-6-(D-erythro-1,2,3-trihydroxypropyl)-7,8-dihydropteridine glycolaldehyde-lyase, EC 4.1.2.25
   Dihydroneopterin ⇌ Glycolaldehyde + 6-hydroxymethyl dihydropterin  (cytosol)
   Genes: TQ33_RS02025

13. ATP:2-amino-4-hydroxy-6-hydroxymethyl-7,8-dihydropteridine 6'-pyrophosphotransferase, EC 2.7.6.3
   ATP + 6-hydroxymethyl dihydropterin ⇌ AMP + H+ + 2-Amino-4-hydroxy-6-hydroxymethyl-7-8-dihydropteridinediphosphate  (cytosol)
   Genes: TQ33_RS10175 and TQ33_RS02030

Subsystem: Folate biosynthesis